Pathway: Fructose and mannose metabolism - Methanobacterium sp. ERen5
KEGG pathway meer00051
Organism: Methanobacterium sp. ERen5 (Prokaryotes > Archaea > Methanobacteriota > Methanobacterium)
Genes are placed on KEGG's reference pathway by orthology. The organism may not use every step.
Class: Metabolism > Carbohydrate metabolism

## Reactions
D-Mannose 1-phosphate => GDP-mannose. GTP + D-Mannose 1-phosphate <=> Diphosphate + GDP-mannose (R00885, EC 2.7.7.13). Catalysed by mannose-1-phosphate guanylyltransferase: NKF70_13940.
GDP-mannose => GDP-4-dehydro-6-deoxy-D-mannose. GDP-mannose <=> GDP-4-dehydro-6-deoxy-D-mannose + H2O (R00888, EC 4.2.1.47). Catalysed by GDPmannose 4,6-dehydratase: NKF70_02355, NKF70_14160.
D-Fructose 1,6-bisphosphate => D-Fructose 6-phosphate. D-Fructose 1,6-bisphosphate + H2O <=> D-Fructose 6-phosphate + Orthophosphate (R00762, EC 3.1.3.11). Catalysed by fructose 1,6-bisphosphate aldolase/phosphatase: NKF70_03780.
D-Fructose 1,6-bisphosphate <=> D-Glyceraldehyde 3-phosphate. D-Fructose 1,6-bisphosphate <=> Glycerone phosphate + D-Glyceraldehyde 3-phosphate (R01068, EC 4.1.2.13). Catalysed by fructose 1,6-bisphosphate aldolase/phosphatase: NKF70_03780; fructose-bisphosphate aldolase / 2-amino-3,7-dideoxy-D-threo-hept-6-ulosonate synthase: NKF70_13720.
D-Glyceraldehyde 3-phosphate <=> Glycerone phosphate (R01015, EC 5.3.1.1). Catalysed by triosephosphate isomerase (TIM): tpiA (NKF70_07865).
D-Fructose 1-phosphate <=> Glycerone phosphate + D-Glyceraldehyde (R02568, EC 4.1.2.13). Catalysed by fructose 1,6-bisphosphate aldolase/phosphatase: NKF70_03780; fructose-bisphosphate aldolase / 2-amino-3,7-dideoxy-D-threo-hept-6-ulosonate synthase: NKF70_13720.
